Valine, leucine and isoleucine metabolism in Saccharomyces cerevisiae S288C
Subsystem of Model Exported from COBRA Toolbox (hongzhonglu/yeast_GEM_multi_omics_analysis), a genome-scale metabolic model of Saccharomyces cerevisiae S288C. It holds 19 reactions and 11 genes.

1. 2-aceto-2-hydroxybutanoate synthase
   2-oxobutanoate + H+ + pyruvate → (S)-2-acetyl-2-hydroxybutanoate + carbon dioxide  (cytoplasm)
   Genes: (ILV6 and ILV2) or ILV2

2. ketol-acid reductoisomerase (2-aceto-2-hydroxybutanoate)
   (S)-2-acetyl-2-hydroxybutanoate + H+ + NADPH → (2R,3R)-2,3-dihydroxy-3-methylpentanoate + NADP(+)  (cytoplasm)
   Genes: ILV5

3. dihydroxy-acid dehydratase (2,3-dihydroxy-3-methylpentanoate)
   (2R,3R)-2,3-dihydroxy-3-methylpentanoate → (S)-3-methyl-2-oxopentanoate + H2O  (cytoplasm)
   Genes: ILV3

4. 2-oxo-4-methyl-3-carboxypentanoate decarboxylation
   (2S)-2-isopropyl-3-oxosuccinate + H+ → 4-methyl-2-oxopentanoate + carbon dioxide  (cytoplasm)

5. 3-isopropylmalate dehydratase
   (2R,3S)-3-isopropylmalate ⇌ 2-isopropylmaleic acid + H2O  (cytoplasm)
   Genes: LEU1

6. 2-isopropylmalate hydratase
   2-isopropylmaleic acid + H2O ⇌ 2-isopropylmalate  (cytoplasm)
   Genes: LEU1

7. 3-isopropylmalate dehydrogenase
   (2R,3S)-3-isopropylmalate + NAD → (2S)-2-isopropyl-3-oxosuccinate + H+ + NADH  (cytoplasm)
   Genes: LEU2

8. 2-oxo-4-methyl-3-carboxypentanoate decarboxylation
   (2S)-2-isopropyl-3-oxosuccinate + H+ → 4-methyl-2-oxopentanoate + carbon dioxide  (cytoplasm)

9. leucine transaminase
   2-oxoglutarate + L-leucine ⇌ 4-methyl-2-oxopentanoate + L-glutamate  (cytoplasm)
   Genes: BAT2

10. isoleucine transaminase
   2-oxoglutarate + L-isoleucine ⇌ (S)-3-methyl-2-oxopentanoate + L-glutamate  (cytoplasm)
   Genes: BAT2

11. acetolactate synthase
   H+ + 2 pyruvate → 2-acetyllactic acid + carbon dioxide  (cytoplasm)
   Genes: (ILV6 and ILV2) or ILV2

12. acetohydroxy acid isomeroreductase
   2-acetyllactic acid + H+ + NADPH → (R)-2,3-dihydroxy-3-methylbutanoate + NADP(+)  (cytoplasm)
   Genes: ILV5

13. dihydroxy-acid dehydratase (2,3-dihydroxy-3-methylbutanoate)
   (R)-2,3-dihydroxy-3-methylbutanoate → 3-methyl-2-oxobutanoate + H2O  (cytoplasm)
   Genes: ILV3

14. 2-isopropylmalate synthase
   3-methyl-2-oxobutanoate + acetyl-CoA + H2O → 2-isopropylmalate + coenzyme A + H+  (cytoplasm)
   Genes: LEU4

15. valine transaminase, mitochondiral
   2-oxoglutarate + L-valine ⇌ 3-methyl-2-oxobutanoate + L-glutamate  (cytoplasm)
   Genes: BAT1

16. 3-Hydroxy-2-methylpropanoyl-CoA hydrolase
   H2O + 3-hydroxy-2-methylpropanoyl-CoA → coenzyme A + H+ + 3-hydroxy-2-methylpropanoate  (cytoplasm)
   Genes: EHD3
   Note: added after new annotation (PR #142) | rxnDirection curated (PR #227)

17. (S)-Methylmalonate semialdehyde:NAD+ oxidoreductase
   H2O + NAD + (S)-Methylmalonate semialdehyde ⇌ 2 H+ + NADH + Methylmalonate  (cytoplasm)
   Genes: HFD1
   Note: added after new annotation (PR #142)

18. (2R,3S)-3-methylmalate:NAD+ oxidoreductase
   NAD + (2R,3S)-3-methylmalate → 2-oxobutanoate + carbon dioxide + NADH  (cytoplasm)
   Note: metabolites observed in metabolomics data (PR #156)

19. (S)-3-hydroxyisobutyryl-CoA hydrolase
   H2O + 3-hydroxyisobutyryl-CoA ⇌ coenzyme A + H+ + 3-hydroxyisobutyrate  (cytoplasm)
   Genes: EHD3
   Note: New rxns from databases curation (PR #304)